Starch and sucrose metabolism in an organism or community that the file does not name
Subsystem of 1496.3068.PATRIC.KEGGprot.bhi (csbl/cdifficile_diet_interactions), a genome-scale metabolic model of an organism or community that the file does not name. It holds 15 reactions and 30 genes.
The model file names no subsystems; reactions are grouped by the subsystem or pathway that their identifiers have in BiGG, VMH, KEGG or MetaCyc, so a group may be only a fragment of its pathway.
The model names genes by KEGG entries, such as bcoh:BC6307_05690. These are probably homologs, not this organism's own genes.

reaction | equation | compartment | EC | gene rule | PMID
rxn28256_c: R06088 | Sucrose + H2O <-> FRUCTOSE + ALPHA-D-GLUCOSE | cytosol | 3.2.1.20, 3.2.1.26, 3.2.1.48 | bcoh:BC6307_05690 or bif:N288_07385 | -
rxn32595_c: maltose glucohydrolase | H2O + Maltose <-> 2 ALPHA-D-GLUCOSE | cytosol | 3.2.1.20 | bif:N288_07385 | -
rxn15075_c: Maltose-6'-phosphate 6-phosphoglucohydrolase | H2O + maltose-6-phosphate <-> ALPHA-D-GLUCOSE + 6-O-phosphonato-alpha-D-glucopyranose | cytosol | 3.2.1.122 | cdf:CD630_08640 or cdf:CD630_25090 or elp:P12B_c3817 or cdf:CD630_30600 | -
rxn15073_c: Alpha,Alpha-Trehalose-6-Phosphate Phosphoglucohydrolase | Trehalose 6-phosphate + H2O <-> ALPHA-D-GLUCOSE + 6-O-phosphonato-alpha-D-glucopyranose | cytosol | 3.2.1.122 | cdf:CD630_08640 or csr:Cspa_c24090 or cdf:CD630_25090 or elp:P12B_c3817 or cdf:CD630_30600 | -
rxn15222_c: Maltose:phosphate 1-beta-D-glucosyltransferase | beta-D-Glucose 1-phosphate + ALPHA-D-GLUCOSE -> Phosphate + Maltose | cytosol | 2.4.1.8 | cdf:CD630_21880 | -
rxn15449_c: Protein-N(pai)-phosphohistidine:sugar N(pai)-phosphotransferase | Maltose + Protein N-pros-phosphohistidine <-> maltose-6-phosphate + Protein histidine | cytosol | 2.7.1.69 | cdf:CD630_30610 or pdc:CDIF630_03341 or cdc:CD196_2357 or cdf:CD630_25100 or jeh:EJN90_09385 or cdf:CD630_31030 or cdf:CD630_30270 | -
rxn11965_c: rxn11965 | TRHL + Protein N-pros-phosphohistidine <-> Trehalose 6-phosphate + Protein histidine | cytosol | 2.7.1.69 | pdc:CDIF630_03341 or cdc:CD196_2357 or lali:LA20249_07655 or cdf:CD630_31030 or cdf:CD630_30270 | -
rxn15604_c: R06212 | Sucrose + Protein N-pros-phosphohistidine <-> 6-Phosphosucrose + Protein histidine | cytosol | 2.7.1.69 | lack:FLP15_11705 or rum:CK1_30570 or ljh:LJP_1694c or wjo:FOL01_1160 or ppol:X809_03450 | -
rxn30018_c: Beta-Fructofuranosidase | 6-Phosphosucrose + H2O <-> D-Fructose + D-glucose-6-phosphate | cytosol | 3.2.1.26 | bcoh:BC6307_05690 | -
rxn38344_c: Hexokinase | ATP + FRUCTOSE <-> ADP + H+ + 6-O-phosphonato-beta-D-fructofuranose | cytosol | 2.7.1.1, 2.7.1.4 | cdc:CD196_1726 | -
rxn06403_c: D-Glucoside glucohydrolase | D-Glucoside + H2O <-> ROH + D-Glucose | cytosol | 3.2.1.21 | now:GBF35_11770 or noa:BKM31_32915 | -
rxn33580_c: Cellobiose Glucohydrolase | CELB + H2O <-> 2 beta-D-Glucose | cytosol | 3.2.1.21 | now:GBF35_11770 or noa:BKM31_32915 | -
rxn01967_c: beta-D-Glucose 1-phosphate 1,6-phosphomutase | beta-D-Glucose 1-phosphate <-> beta-D-Glucose 6-phosphate | cytosol | 5.4.2.6 | cdf:CD630_21890 or cbe:Cbei_1772 | -
rxn31426_c: 1,4-alpha-D-Glucan:orthophosphate alpha-D-glucosyltransferase | Amylose + Glucose-1-phosphate <-> Starch + Phosphate | cytosol | 2.4.1.1 | pdc:CDIF630_01005 or theu:HPC62_18380 | -
rxn19776_c: Adenosine Diphosphate Glucose Pyrophosphorylase | ATP + Glucose-1-phosphate -> ADPglucose + PPi | cytosol | 2.7.7.27 | cdf:CD630_08820 or cdf:CD630_08830 | -

Genes: cdf:CD630_30610, pdc:CDIF630_03341, cdc:CD196_2357, cdf:CD630_25100, jeh:EJN90_09385, cdf:CD630_31030, cdf:CD630_30270, bcoh:BC6307_05690, bif:N288_07385, cdf:CD630_08640, cdf:CD630_25090, elp:P12B_c3817, cdf:CD630_30600, csr:Cspa_c24090, lali:LA20249_07655, cdc:CD196_1726, now:GBF35_11770, noa:BKM31_32915, lack:FLP15_11705, rum:CK1_30570, ljh:LJP_1694c, wjo:FOL01_1160, ppol:X809_03450, cdf:CD630_21890, cbe:Cbei_1772, pdc:CDIF630_01005, theu:HPC62_18380, cdf:CD630_08820, cdf:CD630_08830, cdf:CD630_21880